Pathway: Biosynthesis of cofactors - Nocardia terpenica (part 2 of 2)
KEGG pathway ntp01240
Organism: Nocardia terpenica (Prokaryotes > Bacteria > Actinomycetota > Nocardia)
Genes are placed on KEGG's reference pathway by orthology. The organism may not use every step.

Cobalamin biosynthesis, cobyrinate a,c-diamide => cobalamin (module M00122, partly present)
Step 6: New starting compound: Dimethylbenzimidazole => N1-(5-Phospho-alpha-D-ribosyl)-5,6-dimethylbenzimidazole. Nicotinate D-ribonucleotide + Dimethylbenzimidazole <=> Nicotinate + N1-(5-Phospho-alpha-D-ribosyl)-5,6-dimethylbenzimidazole + H+ (R04148, EC 2.4.2.21). Catalysed by nicotinate-nucleotide--dimethylbenzimidazole phosphoribosyltransferase: cobT (CRH09_12360).
Step 7: N1-(5-Phospho-alpha-D-ribosyl)-5,6-dimethylbenzimidazole => alpha-Ribazole. N1-(5-Phospho-alpha-D-ribosyl)-5,6-dimethylbenzimidazole + H2O <=> alpha-Ribazole + Orthophosphate (R04594, EC 3.1.3.73). Catalysed by ribonuclease H / adenosylcobalamin/alpha-ribazole phosphatase: CRH09_12105, CRH09_15315.
Step 8: Adenosine-GDP-cobinamide + alpha-Ribazole => Cobamide coenzyme. Cobamide coenzyme + GMP <=> Adenosine-GDP-cobinamide + alpha-Ribazole (R05223, EC 2.7.8.26). Catalysed by adenosylcobinamide-GDP ribazoletransferase: CRH09_12365.

Riboflavin biosynthesis, plants and bacteria, GTP => riboflavin/FMN/FAD (module M00125, partly present)
Step 1: GTP => 2,5-Diamino-6-(5-phospho-D-ribosylamino)pyrimidin-4(3H)-one. GTP + 4 H2O <=> Formate + 2,5-Diamino-6-(5-phospho-D-ribosylamino)pyrimidin-4(3H)-one + 2 Orthophosphate (R00425, EC 3.5.4.25). Catalysed by GTP cyclohydrolase II: CRH09_19190, CRH09_36490; 3,4-dihydroxy 2-butanone 4-phosphate synthase / GTP cyclohydrolase II: CRH09_22330.
Step 2: 2,5-Diamino-6-(5-phospho-D-ribosylamino)pyrimidin-4(3H)-one => 5-Amino-6-(5'-phosphoribosylamino)uracil. Reaction R03459. No gene is listed for this step.
Step 3: 5-Amino-6-(5'-phosphoribosylamino)uracil => 5-Amino-6-(5'-phospho-D-ribitylamino)uracil. Reaction R03458. No gene is listed for this step.
Step 4: 5-Amino-6-(5'-phospho-D-ribitylamino)uracil => 5-Amino-6-(1-D-ribitylamino)uracil. Reaction R07280. No gene is listed for this step.
Step 5: New starting compound: D-Ribulose 5-phosphate => L-3,4-Dihydroxybutan-2-one 4-phosphate. D-Ribulose 5-phosphate <=> L-3,4-Dihydroxybutan-2-one 4-phosphate + Formate (R07281, EC 4.1.99.12). Catalysed by 3,4-dihydroxy 2-butanone 4-phosphate synthase / GTP cyclohydrolase II: CRH09_22330.
Step 6: 5-Amino-6-(1-D-ribitylamino)uracil + L-3,4-Dihydroxybutan-2-one 4-phosphate => 6,7-Dimethyl-8-(D-ribityl)lumazine. 5-Amino-6-(1-D-ribitylamino)uracil + L-3,4-Dihydroxybutan-2-one 4-phosphate <=> 6,7-Dimethyl-8-(D-ribityl)lumazine + 2 H2O + Orthophosphate (R04457, EC 2.5.1.78). Catalysed by 6,7-dimethyl-8-ribityllumazine synthase: CRH09_22325.
Step 7: 6,7-Dimethyl-8-(D-ribityl)lumazine => Riboflavin. 2 6,7-Dimethyl-8-(D-ribityl)lumazine <=> Riboflavin + 5-Amino-6-(1-D-ribitylamino)uracil (R00066, EC 2.5.1.9). Catalysed by riboflavin synthase: CRH09_22335.
Step 8: Riboflavin => FMN. ATP + Riboflavin <=> ADP + FMN (R00549, EC 2.7.1.26). Catalysed by riboflavin kinase / FMN adenylyltransferase: CRH09_25815.
Step 9: FMN => FAD. ATP + FMN <=> Diphosphate + FAD (R00161, EC 2.7.7.2). Catalysed by riboflavin kinase / FMN adenylyltransferase: CRH09_25815.

De novo pyrimidine biosynthesis, glutamine (+ PRPP) => UMP (module M00051, partly present)
Step 1: L-Glutamine => Carbamoyl phosphate. 2 ATP + L-Glutamine + HCO3- + H2O <=> 2 ADP + Orthophosphate + L-Glutamate + Carbamoyl phosphate (R00575, EC 6.3.5.5). Catalysed by carbamoyl-phosphate synthase large subunit: CRH09_20435, carB (CRH09_22470); carbamoyl-phosphate synthase small subunit: CRH09_22475.
Step 2: Carbamoyl phosphate => N-Carbamoyl-L-aspartate. Carbamoyl phosphate + L-Aspartate <=> Orthophosphate + N-Carbamoyl-L-aspartate (R01397, EC 2.1.3.2). Catalysed by aspartate carbamoyltransferase catalytic subunit: CRH09_22490.
Step 3: N-Carbamoyl-L-aspartate => (S)-Dihydroorotate. (S)-Dihydroorotate + H2O <=> N-Carbamoyl-L-aspartate (R01993, EC 3.5.2.3). Catalysed by dihydroorotase: pyrC (CRH09_22485).
Step 4: (S)-Dihydroorotate => Orotate. (S)-Dihydroorotate + Quinone <=> Orotate + Hydroquinone (R01868, EC 1.3.5.2). Catalysed by dihydroorotate dehydrogenase: CRH09_19185.
Step 5: Orotate + 5-Phospho-alpha-D-ribose 1-diphosphate => Orotidine 5'-phosphate. Orotidine 5'-phosphate + Diphosphate <=> Orotate + 5-Phospho-alpha-D-ribose 1-diphosphate (R01870, EC 2.4.2.10). Catalysed by orotate phosphoribosyltransferase: CRH09_38005.
Step 6: Orotidine 5'-phosphate => UMP. Orotidine 5'-phosphate <=> UMP + CO2 (R00965, EC 4.1.1.23). Catalysed by orotidine-5'-phosphate decarboxylase: pyrF (CRH09_22460).

Thiamine biosynthesis, prokaryotes, AIR (+ DXP/glycine) => TMP/TPP (module M00895, partly present)
Step 1: Sulfur-carrier protein => Adenylyl-[sulfur-carrier protein]. Reaction R07459. No gene is listed for this step.
Step 2: Adenylyl-[sulfur-carrier protein] => Thiocarboxy-[sulfur-carrier protein]. Reaction R07461. No gene is listed for this step.
Step 3: New starting compound: Glycine => Iminoglycine. Glycine + Oxygen <=> Iminoglycine + Hydrogen peroxide (R07463, EC 1.4.3.19). Catalysed by glycine oxidase: thiO (CRH09_37735).
Step 4: 1-Deoxy-D-xylulose 5-phosphate + Iminoglycine + Thiocarboxy-[sulfur-carrier protein] => 2-[(2R,5Z)-2-Carboxy-4-methylthiazol-5(2H)-ylidene]ethyl phosphate. 1-Deoxy-D-xylulose 5-phosphate + Iminoglycine + Thiocarboxy-[sulfur-carrier protein] <=> 2-[(2R,5Z)-2-Carboxy-4-methylthiazol-5(2H)-ylidene]ethyl phosphate + Sulfur-carrier protein + 2 H2O (R10247, EC 2.8.1.10). Catalysed by thiazole synthase: thiG (CRH09_37725).
Step 5: 2-[(2R,5Z)-2-Carboxy-4-methylthiazol-5(2H)-ylidene]ethyl phosphate => 2-(2-Carboxy-4-methylthiazol-5-yl)ethyl phosphate. Reaction R09977. No gene is listed for this step.
Step 6: New starting compound: Aminoimidazole ribotide => 4-Amino-2-methyl-5-(phosphooxymethyl)pyrimidine. Aminoimidazole ribotide + S-Adenosyl-L-methionine <=> 4-Amino-2-methyl-5-(phosphooxymethyl)pyrimidine + 5'-Deoxyadenosine + L-Methionine + Formate + CO (R03472, EC 4.1.99.17). Catalysed by phosphomethylpyrimidine synthase: CRH09_14555, CRH09_37650.
Step 7: 4-Amino-2-methyl-5-(phosphooxymethyl)pyrimidine => 4-Amino-5-hydroxymethyl-2-methylpyrimidine diphosphate. ATP + 4-Amino-2-methyl-5-(phosphooxymethyl)pyrimidine <=> ADP + 4-Amino-5-hydroxymethyl-2-methylpyrimidine diphosphate (R04509, EC 2.7.4.7). Catalysed by hydroxymethylpyrimidine/phosphomethylpyrimidine kinase: thiD (CRH09_37660).
Step 8: 4-Amino-5-hydroxymethyl-2-methylpyrimidine diphosphate + 2-(2-Carboxy-4-methylthiazol-5-yl)ethyl phosphate => Thiamin monophosphate. 4-Amino-5-hydroxymethyl-2-methylpyrimidine diphosphate + 2-(2-Carboxy-4-methylthiazol-5-yl)ethyl phosphate <=> Thiamin monophosphate + Diphosphate + CO2 (R10712, EC 2.5.1.3). Catalysed by thiamine-phosphate pyrophosphorylase: CRH09_37740.
Step 9: Thiamin monophosphate => Thiamin diphosphate. ATP + Thiamin monophosphate <=> ADP + Thiamin diphosphate (R00617, EC 2.7.4.16). Catalysed by thiamine-monophosphate kinase: CRH09_28290.

Molybdenum cofactor biosynthesis, GTP => molybdenum cofactor (module M00880, partly present)
Step 1: GTP => (8S)-3',8-Cyclo-7,8-dihydroguanosine 5'-triphosphate. GTP + S-Adenosyl-L-methionine + Reduced acceptor <=> (8S)-3',8-Cyclo-7,8-dihydroguanosine 5'-triphosphate + 5'-Deoxyadenosine + L-Methionine + Acceptor (R09394, EC 4.1.99.22). Catalysed by GTP 3',8-cyclase: CRH09_28965.
Step 2: (8S)-3',8-Cyclo-7,8-dihydroguanosine 5'-triphosphate => Precursor Z. (8S)-3',8-Cyclo-7,8-dihydroguanosine 5'-triphosphate + H2O <=> Precursor Z + Diphosphate (R11372, EC 4.6.1.17). Catalysed by cyclic pyranopterin monophosphate synthase: CRH09_28975.
Step 3: Precursor Z => Molybdopterin. Precursor Z + 2 Thiocarboxy-[sulfur-carrier protein] <=> Molybdopterin + 2 Sulfur-carrier protein (R09395, EC 2.8.1.12). Catalysed by molybdopterin synthase catalytic subunit: CRH09_28980.
Step 4: Molybdopterin => Adenylated molybdopterin. Reaction R09726. No gene is listed for this step.
Step 5: Adenylated molybdopterin => Molybdoenzyme molybdenum cofactor. Adenylated molybdopterin + Molybdate <=> Molybdoenzyme molybdenum cofactor + AMP + H2O (R09735, EC 2.10.1.1). Catalysed by molybdopterin molybdotransferase: CRH09_28970, CRH09_32160, CRH09_35445.

Coenzyme M biosynthesis (module M00358, partly present)
Step 1: Phosphoenolpyruvate => (2R)-O-Phospho-3-sulfolactate. (2R)-O-Phospho-3-sulfolactate <=> Sulfite + Phosphoenolpyruvate (R07476, EC 4.4.1.19). Catalysed by phosphosulfolactate synthase: CRH09_05130.
Step 2: (2R)-O-Phospho-3-sulfolactate => (2R)-3-Sulfolactate. (2R)-O-Phospho-3-sulfolactate + H2O <=> (2R)-3-Sulfolactate + Orthophosphate (R05789, EC 3.1.3.71). Catalysed by 2-phosphosulfolactate phosphatase: CRH09_21555.
Step 3: (2R)-3-Sulfolactate => 3-Sulfopyruvate. Reaction R07136. No gene is listed for this step.
Step 4: 3-Sulfopyruvate => Sulfoacetaldehyde. 3-Sulfopyruvate <=> Sulfoacetaldehyde + CO2 (R05774, EC 4.1.1.79). Catalysed by sulfopyruvate decarboxylase subunit alpha: CRH09_32485; sulfopyruvate decarboxylase subunit beta: CRH09_32490.
Step 5: Sulfoacetaldehyde => Coenzyme M. Reaction R09153. No gene is listed for this step.

C1-unit interconversion, prokaryotes (module M00140, partly present)
Step 1: Tetrahydrofolate => 5,10-Methylenetetrahydrofolate. 5,10-Methylenetetrahydrofolate + Glycine + H2O <=> Tetrahydrofolate + L-Serine (R00945, EC 2.1.2.1). Catalysed by glycine hydroxymethyltransferase: CRH09_34040.
Step 2: 5,10-Methylenetetrahydrofolate <=> 5,10-Methenyltetrahydrofolate. 5,10-Methylenetetrahydrofolate + NADP+ <=> 5,10-Methenyltetrahydrofolate + NADPH (R01220, EC 1.5.1.5). Catalysed by methylenetetrahydrofolate dehydrogenase (NADP+) / methenyltetrahydrofolate cyclohydrolase: CRH09_16900.
Step 3: 5,10-Methenyltetrahydrofolate <=> 10-Formyltetrahydrofolate. 5,10-Methenyltetrahydrofolate + H2O <=> 10-Formyltetrahydrofolate + H+ (R01655, EC 3.5.4.9). Catalysed by methylenetetrahydrofolate dehydrogenase (NADP+) / methenyltetrahydrofolate cyclohydrolase: CRH09_16900; methenyltetrahydrofolate cyclohydrolase: CRH09_16915.
Step 4: 10-Formyltetrahydrofolate => Tetrahydrofolate. Reaction R00943. No gene is listed for this step.

Further reactions
Cobalt-sirohydrochlorin => Cobalt-factor III. Cobalt-sirohydrochlorin + S-Adenosyl-L-methionine <=> Cobalt-factor III + S-Adenosyl-L-homocysteine (R05808, EC 2.1.1.151). Catalysed by precorrin-2 C20-methyltransferase / precorrin-3B C17-methyltransferase: CRH09_17425.
Cobalt-precorrin 4 => Cobalt-precorrin 5A. Cobalt-precorrin 4 + S-Adenosyl-L-methionine <=> Cobalt-precorrin 5A + S-Adenosyl-L-homocysteine (R05810, EC 2.1.1.271). Catalysed by precorrin-4/cobalt-precorrin-4 C11-methyltransferase: cobM.
Cobalt-precorrin 5A => Cobalt-precorrin 5B. Cobalt-precorrin 5A + H2O <=> Cobalt-precorrin 5B + Acetaldehyde (R07772, EC 3.7.1.12). Catalysed by cobalt-precorrin 5A hydrolase: CRH09_26190.
Cobalt-precorrin 6 => Cobalt-dihydro-precorrin 6. Cobalt-precorrin 6 + NADH + H+ <=> Cobalt-dihydro-precorrin 6 + NAD+ (R05812, EC 1.3.1.106). Catalysed by precorrin-6A/cobalt-precorrin-6A reductase: CRH09_17415.
Cobalt-dihydro-precorrin 6 => Cobalt-precorrin 7. Cobalt-dihydro-precorrin 6 + S-Adenosyl-L-methionine <=> Cobalt-precorrin 7 + S-Adenosyl-L-homocysteine + CO2 (R07774, EC 2.1.1.196). Catalysed by precorrin-6B C5,15-methyltransferase / cobalt-precorrin-6B C5,C15-methyltransferase: CRH09_17405.
Cobalt-precorrin 7 => Cobalt-precorrin 8. Cobalt-precorrin 7 + S-Adenosyl-L-methionine <=> Cobalt-precorrin 8 + S-Adenosyl-L-homocysteine (R07775, EC 2.1.1.289). Catalysed by precorrin-6B C5,15-methyltransferase / cobalt-precorrin-6B C5,C15-methyltransferase: CRH09_17405.
Cobalt-precorrin 8 <=> Cobyrinate (R05814, EC 5.4.99.60). Catalysed by precorrin-8X/cobalt-precorrin-8 methylmutase: CRH09_17430.
Cobyrinate => Cob(II)yrinate a,c diamide. Cobyrinate + 2 L-Glutamine + 2 ATP + 2 H2O <=> Cob(II)yrinate a,c diamide + 2 L-Glutamate + 2 ADP + 2 Orthophosphate (R05815, EC 6.3.5.11). Catalysed by cobyrinic acid a,c-diamide synthase: CRH09_26195.
Malonyl-[acp] methyl ester => 3-Ketoglutaryl-[acp] methyl ester. Malonyl-[acp] methyl ester + Malonyl-[acyl-carrier protein] <=> 3-Ketoglutaryl-[acp] methyl ester + CO2 + Acyl-carrier protein (R10115, EC 2.3.1.179). Catalysed by 3-oxoacyl-[acyl-carrier-protein] synthase II: CRH09_04850, CRH09_04855, CRH09_05265, CRH09_09525, CRH09_21885, CRH09_21890.
3-Ketoglutaryl-[acp] methyl ester => 3-Hydroxyglutaryl-[acp] methyl ester. 3-Ketoglutaryl-[acp] methyl ester + NADPH + H+ <=> 3-Hydroxyglutaryl-[acp] methyl ester + NADP+ (R10116, EC 1.1.1.100). Catalysed by 3-oxoacyl-[acyl-carrier protein] reductase: CRH09_03395, CRH09_05310, CRH09_19940, CRH09_21875, CRH09_24595, CRH09_30035, CRH09_34720, CRH09_38465, CRH09_39110.
Glutaryl-[acp] methyl ester => 3-Ketopimeloyl-[acp] methyl ester. Glutaryl-[acp] methyl ester + Malonyl-[acyl-carrier protein] <=> 3-Ketopimeloyl-[acp] methyl ester + CO2 + Acyl-carrier protein (R10119, EC 2.3.1.179). Catalysed by 3-oxoacyl-[acyl-carrier-protein] synthase II: CRH09_04850, CRH09_04855, CRH09_05265, CRH09_09525, CRH09_21885, CRH09_21890.
3-Ketopimeloyl-[acp] methyl ester => 3-Hydroxypimeloyl-[acp] methyl ester. 3-Ketopimeloyl-[acp] methyl ester + NADPH + H+ <=> 3-Hydroxypimeloyl-[acp] methyl ester + NADP+ (R10120, EC 1.1.1.100). Catalysed by 3-oxoacyl-[acyl-carrier protein] reductase: CRH09_03395, CRH09_05310, CRH09_19940, CRH09_21875, CRH09_24595, CRH09_30035, CRH09_34720, CRH09_38465, CRH09_39110.
Chorismate <=> 4-Hydroxybenzoate. 4-Hydroxybenzoate + Pyruvate <=> Chorismate (R01302, EC 4.1.3.40). Catalysed by chorismate lyase / 3-hydroxybenzoate synthase: CRH09_14150.
2-Methoxy-6-all-trans-polyprenyl-1,4-benzoquinol => 5-Methoxy-2-methyl-3-(all-trans-polyprenyl)benzene-1,4-diol. S-Adenosyl-L-methionine + 2-Methoxy-6-all-trans-polyprenyl-1,4-benzoquinol <=> S-Adenosyl-L-homocysteine + 5-Methoxy-2-methyl-3-(all-trans-polyprenyl)benzene-1,4-diol (R09737, EC 2.1.1.201). Catalysed by demethylmenaquinone methyltransferase / 2-methoxy-6-polyprenyl-1,4-benzoquinol methylase: CRH09_36700.
D-Fructose 6-phosphate => D-Mannose 6-phosphate. D-Mannose 6-phosphate <=> D-Fructose 6-phosphate (R00772, EC 5.3.1.8). Catalysed by mannose-6-phosphate isomerase: manA (CRH09_32650).
D-Mannose 1-phosphate => GDP-mannose. GTP + D-Mannose 1-phosphate <=> Diphosphate + GDP-mannose (R00885, EC 2.7.7.13). Catalysed by mannose-1-phosphate guanylyltransferase: CRH09_32675.
D-Glucose 1-phosphate => UDP-glucose. UTP + D-Glucose 1-phosphate <=> Diphosphate + UDP-glucose (R00289, EC 2.7.7.9). Catalysed by UTP--glucose-1-phosphate uridylyltransferase: CRH09_12770, CRH09_35450.
UDP-glucose => UDP-glucuronate. UDP-glucose + H2O + 2 NAD+ <=> UDP-glucuronate + 2 NADH + 2 H+ (R00286, EC 1.1.1.22). Catalysed by UDPglucose 6-dehydrogenase: CRH09_38185.
2-Oxo-3-hydroxy-4-phosphobutanoate <=> O-Phospho-4-hydroxy-L-threonine. O-Phospho-4-hydroxy-L-threonine + 2-Oxoglutarate <=> 2-Oxo-3-hydroxy-4-phosphobutanoate + L-Glutamate (R05085, EC 2.6.1.52). Catalysed by phosphoserine aminotransferase: CRH09_04210.
Pyridoxine phosphate => Pyridoxal phosphate. Pyridoxine phosphate + Oxygen <=> Hydrogen peroxide + Pyridoxal phosphate (R00278, EC 1.4.3.5). Catalysed by pyridoxamine 5'-phosphate oxidase: pdxH (CRH09_04190).
Thiamin monophosphate => Thiamine. Thiamin monophosphate + H2O <=> Thiamine + Orthophosphate (R02135, EC 3.1.3.1). Catalysed by alkaline phosphatase: CRH09_07710.
(2S)-2-Phospholactate => (2S)-Lactyl-2-diphospho-5'-guanosine. (2S)-2-Phospholactate + GTP <=> (2S)-Lactyl-2-diphospho-5'-guanosine + Diphosphate (R09397, EC 2.7.7.68). Catalysed by 2-phospho-L-lactate/phosphoenolpyruvate guanylyltransferase: cofC (CRH09_28310).
(2S)-Lactyl-2-diphospho-5'-guanosine + 7,8-Didemethyl-8-hydroxy-5-deazariboflavin => Coenzyme F420-0. 7,8-Didemethyl-8-hydroxy-5-deazariboflavin + (2S)-Lactyl-2-diphospho-5'-guanosine <=> Coenzyme F420-0 + GMP (R09398, EC 2.7.8.28). Catalysed by LPPG:FO 2-phospho-L-lactate transferase: CRH09_32620.
3-Aminopropanal => beta-Alanine. 3-Aminopropanal + NAD+ + H2O <=> beta-Alanine + NADH + H+ (R00904, EC 1.2.1.3). Catalysed by aldehyde dehydrogenase (NAD+): CRH09_02435, CRH09_05255, CRH09_19545.
8-Amino-7-(carboxyamino)nonanoate => Dethiobiotin. 8-Amino-7-(carboxyamino)nonanoate + ATP <=> Dethiobiotin + ADP + Orthophosphate (R12934, EC 6.3.3.3). Catalysed by dethiobiotin synthetase: CRH09_13030.
L-Glutamate => gamma-L-Glutamyl-L-cysteine. ATP + L-Glutamate + L-Cysteine <=> ADP + Orthophosphate + gamma-L-Glutamyl-L-cysteine (R00894, EC 6.3.2.2). Catalysed by glutamate---cysteine ligase: egtA (CRH09_34710).
2-Methyl-6-solanyl-1,4-benzoquinol => Plastoquinol-9. S-Adenosyl-L-methionine + 2-Methyl-6-solanyl-1,4-benzoquinol <=> S-Adenosyl-L-homocysteine + Plastoquinol-9 (R10709, EC 2.1.1.295). Catalysed by MPBQ/MSBQ methyltransferase: CRH09_08470.
D-Ribose 5-phosphate + D-Glyceraldehyde 3-phosphate + L-Glutamine => Pyridoxal phosphate. D-Ribose 5-phosphate + D-Glyceraldehyde 3-phosphate + L-Glutamine <=> Pyridoxal phosphate + L-Glutamate + 3 H2O + Orthophosphate (R10089, EC 4.3.3.6). Catalysed by pyridoxal 5'-phosphate synthase pdxS subunit: CRH09_23120; pyridoxal 5'-phosphate synthase pdxT subunit: CRH09_23045.
Chorismate => 4-Amino-4-deoxychorismate. Chorismate + L-Glutamine <=> 4-Amino-4-deoxychorismate + L-Glutamate (R01716, EC 2.6.1.85). Catalysed by para-aminobenzoate synthetase component II: CRH09_00185; para-aminobenzoate synthetase: pabB (CRH09_11590), pabB (CRH09_21925).
4-Amino-4-deoxychorismate => 4-Aminobenzoate. 4-Amino-4-deoxychorismate <=> 4-Aminobenzoate + Pyruvate (R05553, EC 4.1.3.38). Catalysed by 4-amino-4-deoxychorismate lyase: CRH09_03835.
2-Methyl-6-phytylquinol => 2,3-Dimethyl-5-phytylquinol. 2-Methyl-6-phytylquinol + S-Adenosyl-L-methionine <=> 2,3-Dimethyl-5-phytylquinol + S-Adenosyl-L-homocysteine (R07501, EC 2.1.1.295). Catalysed by MPBQ/MSBQ methyltransferase: CRH09_08470.
Phylloquinone => Phylloquinol. Phylloquinone + NADH + H+ <=> Phylloquinol + NAD+ (R03816, EC 1.6.5.2). Catalysed by NAD(P)H dehydrogenase (quinone): CRH09_18975; NAD(P)H dehydrogenase (quinone): CRH09_11285, CRH09_37405.
Heme => Heme O. Heme + H2O + trans,trans-Farnesyl diphosphate <=> Heme O + Diphosphate (R07411, EC 2.5.1.141). Catalysed by heme o synthase: CRH09_22120.
Heme O => Heme A. Heme O + H2O + 2 Acceptor <=> Heme A + 2 Reduced acceptor (R07412, EC 1.17.99.9). Catalysed by heme a synthase: CRH09_13340, CRH09_22080.
GTP => 7,8-Dihydroneopterin 3'-triphosphate. GTP + H2O <=> 7,8-Dihydroneopterin 3'-triphosphate + Formate (R00424, EC 3.5.4.16). Catalysed by GTP cyclohydrolase IA: folE.
4-Methyl-5-(2-phosphooxyethyl)thiazole + 4-Amino-5-hydroxymethyl-2-methylpyrimidine diphosphate => Thiamin monophosphate. 4-Amino-5-hydroxymethyl-2-methylpyrimidine diphosphate + 4-Methyl-5-(2-phosphooxyethyl)thiazole <=> Diphosphate + Thiamin monophosphate (R03223, EC 2.5.1.3). Catalysed by thiamine-phosphate pyrophosphorylase: CRH09_37740.
Menaquinone => Menaquinol. Menaquinone + H+ + NADH <=> Menaquinol + NAD+ (R02964, EC 1.6.5.2). Catalysed by NAD(P)H dehydrogenase (quinone): CRH09_18975; NAD(P)H dehydrogenase (quinone): CRH09_11285, CRH09_37405.
NAD+ => NADP+. ATP + NAD+ <=> ADP + NADP+ (R00104, EC 2.7.1.23). Catalysed by NAD+ kinase: CRH09_13940.
Dihydrofolate <=> Folate. Dihydrofolate + NAD+ <=> Folate + NADH + H+ (R02235, EC 1.5.1.3). Catalysed by dihydrofolate reductase: CRH09_31775, CRH09_35720.
Folate => Tetrahydrofolate. Tetrahydrofolate + 2 NAD+ <=> Folate + 2 NADH + 2 H+ (R00937, EC 1.5.1.3). Catalysed by dihydrofolate reductase: CRH09_31775, CRH09_35720.
Tetrahydrofolate <=> THF-L-glutamate. ATP + Tetrahydrofolate + L-Glutamate <=> ADP + Orthophosphate + THF-L-glutamate (R00942, EC 6.3.2.17). Catalysed by dihydrofolate synthase / folylpolyglutamate synthase: CRH09_10075, CRH09_31990.
Folate => Tetrahydrofolate. Tetrahydrofolate + 2 NADP+ <=> Folate + 2 NADPH + 2 H+ (R00940, EC 1.5.1.3). Catalysed by dihydrofolate reductase: CRH09_31775, CRH09_35720.
Dihydrofolate <=> Folate. Dihydrofolate + NADP+ <=> Folate + NADPH + H+ (R02236, EC 1.5.1.3). Catalysed by dihydrofolate reductase: CRH09_31775, CRH09_35720.
Thiamine => 5-(2-Hydroxyethyl)-4-methylthiazole + 4-Amino-5-hydroxymethyl-2-methylpyrimidine. Thiamine + H2O <=> 4-Amino-5-hydroxymethyl-2-methylpyrimidine + 5-(2-Hydroxyethyl)-4-methylthiazole + H+ (R02133, EC 3.5.99.2). Catalysed by thiaminase (transcriptional activator TenA): CRH09_21515.
4-Amino-5-hydroxymethyl-2-methylpyrimidine => 4-Amino-2-methyl-5-(phosphooxymethyl)pyrimidine. ATP + 4-Amino-5-hydroxymethyl-2-methylpyrimidine <=> ADP + 4-Amino-2-methyl-5-(phosphooxymethyl)pyrimidine (R03471, EC 2.7.1.49). Catalysed by hydroxymethylpyrimidine/phosphomethylpyrimidine kinase: thiD.
Enzyme N6-(dihydrolipoyl)lysine <=> Enzyme N6-(lipoyl)lysine. Enzyme N6-(dihydrolipoyl)lysine + NAD+ <=> Enzyme N6-(lipoyl)lysine + NADH + H+ (R07618, EC 1.8.1.4). Catalysed by dihydrolipoyl dehydrogenase: lpdA (CRH09_11370), lpdA (CRH09_37415).
L-Methionine => S-Adenosyl-L-methionine. Orthophosphate + Diphosphate + S-Adenosyl-L-methionine <=> ATP + L-Methionine + H2O (R00177, EC 2.5.1.6). Catalysed by S-adenosylmethionine synthetase: CRH09_22435.
Nicotinamide => Nicotinate. Nicotinamide + H2O <=> Nicotinate + Ammonia (R01268, EC 3.5.1.19). Catalysed by nicotinamidase/pyrazinamidase: CRH09_07235.
Nicotinate => Nicotinate D-ribonucleotide. Nicotinate D-ribonucleotide + Diphosphate + ADP + Orthophosphate <=> Nicotinate + 5-Phospho-alpha-D-ribose 1-diphosphate + ATP + H2O + H+ (R01724, EC 6.3.4.21). Catalysed by nicotinate phosphoribosyltransferase: CRH09_07240.
Cob(I)alamin => Cobamide coenzyme. ATP + Cob(I)alamin <=> Triphosphate + Cobamide coenzyme (R01492, EC 2.5.1.17). Catalysed by cob(I)alamin adenosyltransferase: CRH09_07130; cob(I)alamin adenosyltransferase: cobO.
3-(4-Hydroxyphenyl)pyruvate => Homogentisate. 3-(4-Hydroxyphenyl)pyruvate + Oxygen <=> Homogentisate + CO2 (R02521, EC 1.13.11.27). Catalysed by 4-hydroxyphenylpyruvate dioxygenase: hppD (CRH09_36420).
L-Cysteine => [Enzyme]-S-sulfanylcysteine. [Enzyme]-cysteine + L-Cysteine <=> [Enzyme]-S-sulfanylcysteine + L-Alanine (R07460, EC 2.8.1.7). Catalysed by cysteine desulfurase: CRH09_28695.
7,8-Dihydrobiopterin => Tetrahydrobiopterin. Tetrahydrobiopterin + NADP+ <=> 7,8-Dihydrobiopterin + NADPH + H+ (R11765, EC 1.5.1.3). Catalysed by dihydrofolate reductase: CRH09_31775, CRH09_35720.
THF-polyglutamate <=> THF-polyglutamate. ATP + THF-polyglutamate(n) + L-Glutamate <=> ADP + Orthophosphate + THF-polyglutamate(n+1) (R04241, EC 6.3.2.17). Catalysed by dihydrofolate synthase / folylpolyglutamate synthase: CRH09_10075, CRH09_31990.

Modules complete in this genome
Tetrahydrofolate biosynthesis, GTP => THF (M00126)
Adenine ribonucleotide biosynthesis, IMP => ADP,ATP (M00049)
Pyrimidine ribonucleotide biosynthesis, UMP => UDP/UTP,CDP/CTP (M00052)
NAD biosynthesis, aspartate => quinolinate => NAD (M00115)
Pantothenate biosynthesis, valine/L-aspartate => pantothenate (M00119)
Coenzyme A biosynthesis, pantothenate => CoA (M00120)
Heme biosynthesis, plants and bacteria, glutamate => heme (M00121)
Biotin biosynthesis, pimeloyl-ACP/CoA => biotin (M00123)
Siroheme biosynthesis, glutamyl-tRNA => siroheme (M00846)
Lipoic acid biosynthesis, plants and bacteria, octanoyl-ACP => dihydrolipoyl-E2/H (M00881)
Heme biosynthesis, bacteria, glutamyl-tRNA => coproporphyrin III => heme (M00926)
Pyridoxal phosphate biosynthesis, R5P + glyceraldehyde-3P + glutamine => pyridoxal-P (M00916)
